Vitamin B6 metabolism in an organism or community that the file does not name
Subsystem of bin_7_acI-B2_SEED_model (celawson87/reverseEcology), a genome-scale metabolic model of an organism or community that the file does not name. It holds 4 reactions and 4 genes.
The model file names no subsystems; reactions are grouped by the subsystem or pathway that their identifiers have in BiGG, VMH, KEGG or MetaCyc, so a group may be only a fragment of its pathway.

- H2O + 4-(Phosphonooxy)-threonine => 4-Hydroxy-L-threonine + H+ + Phosphate in the cytosol_0. O-Phospho-4-hydroxy-L-threonine phospho-lyase (adding water) (EC 4.2.3.1), encoded by kb|g.261695.CDS.1198.
- D-Ribulose5-phosphate + Glyceraldehyde3-phosphate + L-Glutamine => 2 H+ + Pyridoxal phosphate + Phosphate + 3 H2O + L-Glutamate in the cytosol_0. rxn05144, encoded by kb|g.261695.CDS.1904 or kb|g.261695.CDS.1905.
- D-Erythrose4-phosphate + H2O + NAD => 2 H+ + NADH + 4-Phosphoerythronate in the cytosol_0. D-erythrose 4-phosphate:NAD+ oxidoreductase (EC 1.2.1.72), encoded by kb|g.261695.CDS.1597.
- H+ + 2-Amino-3-oxo-4-phosphonooxybutyrate => CO2 + 3-Amino-2-oxopropyl phosphate in the cytosol_0. rxn05116, encoded by unknown gene.

Genes: kb|g.261695.CDS.1198, kb|g.261695.CDS.1904, kb|g.261695.CDS.1905, kb|g.261695.CDS.1597